# Metabolic pathways - Lolium rigidum (rigid ryegrass) (part 7 of 11)
KEGG pathway lrd01100
Organism: Lolium rigidum (rigid ryegrass) (Eukaryotes > Plants > Monocots > Grass family)
The steps and any description are KEGG's general ones. This genome's genes are matched to them by orthology.

[Further reactions]
ADP + Orthophosphate <=> ATP + H2O. ATP + H2O <=> ADP + Orthophosphate (R00086, EC 3.6.1.5). Catalysed by apyrase: 124682549, 124702510; apyrase: 124647286, 124649011, 124649809, 124672972, 124673422, 124674141, 124675726, 124681545, 124702375.
Plastoquinol + Oxidized plastocyanin => Plastoquinone + Reduced plastocyanin. Plastoquinol + 2 Oxidized plastocyanin + 2 H+ <=> Plastoquinone + 2 Reduced plastocyanin + 4 H+ (R03817, EC 7.1.1.6). Catalysed by cytochrome b6-f complex iron-sulfur subunit: 124669434, 124670392.
Plastoquinone + H2O => Plastoquinol + Oxygen. 2 H2O + 2 Plastoquinone + 4 hn <=> Oxygen + 2 Plastoquinol (R09503, EC 1.10.3.9). Catalysed by photosystem II P680 reaction center D1 protein: 124685439, 124701183, 124703240; photosystem II P680 reaction center D2 protein: 124706147, 124707493.
D-Ribose 5-phosphate + D-Glyceraldehyde 3-phosphate + L-Glutamine <=> Pyridoxal phosphate. D-Ribose 5-phosphate + D-Glyceraldehyde 3-phosphate + L-Glutamine <=> Pyridoxal phosphate + L-Glutamate + 3 H2O + Orthophosphate (R10089, EC 4.3.3.6). Catalysed by pyridoxal 5'-phosphate synthase pdxS subunit: 124699080; pyridoxal 5'-phosphate synthase pdxT subunit: 124691371.
L-Lysine <=> N6-(L-1,3-Dicarboxypropyl)-L-lysine. N6-(L-1,3-Dicarboxypropyl)-L-lysine + NADP+ + H2O <=> L-Lysine + 2-Oxoglutarate + NADPH + H+ (R00716, EC 1.5.1.8). Catalysed by alpha-aminoadipic semialdehyde synthase: 124693311.
N6-(L-1,3-Dicarboxypropyl)-L-lysine <=> L-2-Aminoadipate 6-semialdehyde. N6-(L-1,3-Dicarboxypropyl)-L-lysine + NAD+ + H2O <=> L-Glutamate + L-2-Aminoadipate 6-semialdehyde + NADH + H+ (R02313, EC 1.5.1.9). Catalysed by alpha-aminoadipic semialdehyde synthase: 124693311.
L-2-Aminoadipate 6-semialdehyde <=> L-2-Aminoadipate. L-2-Aminoadipate 6-semialdehyde + NAD+ + H2O <=> L-2-Aminoadipate + NADH + H+ (R03102, EC 1.2.1.31). Catalysed by aldehyde dehydrogenase family 7 member A1: 124652846, 124657737.
L-2-Aminoadipate 6-semialdehyde <=> L-2-Aminoadipate. L-2-Aminoadipate 6-semialdehyde + NADP+ + H2O <=> L-2-Aminoadipate + NADPH + H+ (R03103, EC 1.2.1.31). Catalysed by aldehyde dehydrogenase family 7 member A1: 124652846, 124657737.
2-Oxoadipate <=> Glutaryl-CoA. 2-Oxoadipate + CoA + NAD+ <=> Glutaryl-CoA + CO2 + NADH + H+ (R01933, EC 1.2.1.-). Catalysed by dihydrolipoyl dehydrogenase: 124646611, 124660301, 124662671, 124662672, 124706791, 124707935; 2-oxoglutarate dehydrogenase E2 component (dihydrolipoamide succinyltransferase): 124674169, 124674725, 124703422, 124703713.
Malonyl-[acyl-carrier protein] + Hexadecanoyl-[acp] <=> 3-Oxostearoyl-[acp]. Hexadecanoyl-[acp] + Malonyl-[acyl-carrier protein] <=> 3-Oxostearoyl-[acp] + Acyl-carrier protein + CO2 (R07762, EC 2.3.1.179). Catalysed by 3-oxoacyl-[acyl-carrier-protein] synthase II: 124686705.
3-Oxostearoyl-[acp] <=> (3R)-3-Hydroxyoctadecanoyl-[acyl-carrier protein]. 3-Oxostearoyl-[acp] + NADPH + H+ <=> (3R)-3-Hydroxyoctadecanoyl-[acyl-carrier protein] + NADP+ (R07763, EC 1.1.1.100). Catalysed by 3-oxoacyl-[acyl-carrier protein] reductase: 124659107, 124672023, 124690324.
(2E)-Octadecenoyl-[acp] <=> Octadecanoyl-[acyl-carrier protein]. (2E)-Octadecenoyl-[acp] + NADH + H+ <=> Octadecanoyl-[acyl-carrier protein] + NAD+ (R07765, EC 1.3.1.9). Catalysed by enoyl-[acyl-carrier protein] reductase I: 124683843.
Octadecanoyl-[acyl-carrier protein] <=> Octadecanoic acid. Octadecanoyl-[acyl-carrier protein] + H2O <=> Acyl-carrier protein + Octadecanoic acid (R08163, EC 3.1.2.14). Catalysed by fatty acyl-ACP thioesterase A: 124654209.
Octanoyl-[acp] <=> Octanoic acid. Octanoyl-[acp] + H2O <=> Acyl-carrier protein + Octanoic acid (R08157, EC 3.1.2.21). Catalysed by fatty acyl-ACP thioesterase B: 124672830.
Decanoyl-[acp] <=> Decanoic acid. Decanoyl-[acp] + H2O <=> Acyl-carrier protein + Decanoic acid (R08158, EC 3.1.2.21). Catalysed by fatty acyl-ACP thioesterase B: 124672830.
Tetradecanoyl-[acp] <=> Tetradecanoic acid. Tetradecanoyl-[acp] + H2O <=> Acyl-carrier protein + Tetradecanoic acid (R08159, EC 3.1.2.14). Catalysed by fatty acyl-ACP thioesterase B: 124672830.
Hexadecanoyl-[acp] <=> Hexadecanoic acid. Hexadecanoyl-[acp] + H2O <=> Acyl-carrier protein + Hexadecanoic acid (R01706, EC 3.1.2.14). Catalysed by fatty acyl-ACP thioesterase B: 124672830.
Hexadecanoic acid <=> Palmitoyl-CoA. Palmitoyl-CoA + H2O <=> CoA + Hexadecanoic acid (R01274, EC 3.1.2.2, 3.1.2.22). Catalysed by acyl-coenzyme A thioesterase 1/2/4: 124670792, 124676523; palmitoyl-protein thioesterase: 124701210, 124706268.
Palmitoyl-CoA + Retinol <=> CoA + Retinyl palmitate (R02367, EC 2.3.1.76). Catalysed by diacylglycerol O-acyltransferase 1: 124649089, 124649174, 124683676, 124683685.
Retinol <=> Retinal. Retinol + NAD+ <=> Retinal + NADH + H+ (R02124, EC 1.1.1.1). Catalysed by alcohol dehydrogenase: 124660513, 124661031, 124687589; S-(hydroxymethyl)glutathione dehydrogenase / alcohol dehydrogenase: 124672806, 124673896, 124693431, 124693557, 124696260, 124696369, 124696372.
Links Retinol and Retinyl ester. Acyl-CoA + Retinol <=> CoA + Retinyl ester (R02366, EC 2.3.1.76). Catalysed by diacylglycerol O-acyltransferase 1: 124649089, 124649174, 124683676, 124683685.
11-cis-Retinol <=> 11-cis-Retinyl palmitate. Palmitoyl-CoA + 11-cis-Retinol <=> CoA + 11-cis-Retinyl palmitate (R08381, EC 2.3.1.76). Catalysed by diacylglycerol O-acyltransferase 1: 124649089, 124649174, 124683676, 124683685.
Hexadecanoic acid <=> 16-Hydroxypalmitate. Hexadecanoic acid + [Reduced NADPH---hemoprotein reductase] + Oxygen <=> 16-Hydroxypalmitate + [Oxidized NADPH---hemoprotein reductase] + H2O (R09451, EC 1.14.14.80). Catalysed by long-chain fatty acid omega-monooxygenase: 124698809.
CoA <=> Acyl-carrier protein. CoA + Apo-[acyl-carrier protein] <=> Adenosine 3',5'-bisphosphate + Acyl-carrier protein (R01625, EC 2.7.8.-). Catalysed by 4'-phosphopantetheinyl transferase: 124699260.
Pantetheine 4'-phosphate <=> Dephospho-CoA. Dephospho-CoA + H2O <=> Pantetheine 4'-phosphate + AMP (R03036, EC 3.6.1.9). Catalysed by ectonucleotide pyrophosphatase/phosphodiesterase family member 1/3: 124664908, 124670070, 124670147, 124678945.
Hexadecenoyl-[acyl-carrier protein] <=> (9Z)-Hexadecenoic acid. Hexadecenoyl-[acyl-carrier protein] + H2O <=> Acyl-carrier protein + (9Z)-Hexadecenoic acid (R08162, EC 3.1.2.14). Catalysed by fatty acyl-ACP thioesterase A: 124654209.
Malonyl-CoA <=> Very-long-chain 3-oxoacyl-CoA. Very-long-chain acyl-CoA + Malonyl-CoA <=> Very-long-chain 3-oxoacyl-CoA + CO2 + CoA (R10825, EC 2.3.1.199). Catalysed by 3-ketoacyl-CoA synthase: 124646763, 124646818, 124646829, 124647591, 124648243, 124650593, 124653689, 124655532, 124655621, 124655950, 124655958, 124657351, 124657352, 124657446, 124657448, 124665736, 124670202, 124670267, 124672111, 124672975, 124675275, 124681145, 124681261, 124683810, 124683867, 124684721, 124686607, 124688264, 124688626, 124688783, 124688951, 124689912, 124694760, 124695808, 124696879, 124701601, 124701792, 124701829, 124701899, 124702536, 124702627, 124702628, 124705634, 124705702, 124707087.
Acetoacetyl-CoA <=> (S)-3-Hydroxybutanoyl-CoA. (S)-3-Hydroxybutanoyl-CoA + NADP+ <=> Acetoacetyl-CoA + NADPH + H+ (R01976, EC 1.1.1.157). Catalysed by 3-hydroxybutyryl-CoA dehydrogenase: 124666193, 124680834.
Carnosine <=> beta-Alanyl-N(pi)-methyl-L-histidine. S-Adenosyl-L-methionine + Carnosine <=> S-Adenosyl-L-homocysteine + beta-Alanyl-N(pi)-methyl-L-histidine (R02144, EC 2.1.1.22). Catalysed by carnosine N-methyltransferase: 124707335.
Methylmalonate <=> (R)-Methylmalonyl-CoA. Methylmalonate + CoA + ATP <=> (R)-Methylmalonyl-CoA + AMP + Diphosphate (R03383, EC 6.2.1.-). Catalysed by malonyl-CoA/methylmalonyl-CoA synthetase: 124660882.
Propanoyl-CoA <=> 2-Methylacetoacetyl-CoA. Propanoyl-CoA + Acetyl-CoA <=> CoA + 2-Methylacetoacetyl-CoA (R00927, EC 2.3.1.16). Catalysed by acetyl-CoA acyltransferase 1: 124650647, 124691063, 124693535.
Propanoyl-CoA <=> Enzyme N6-(S-propyldihydrolipoyl)lysine. Propanoyl-CoA + Enzyme N6-(dihydrolipoyl)lysine <=> CoA + Enzyme N6-(S-propyldihydrolipoyl)lysine (R10998, EC 2.3.1.168). Catalysed by 2-oxoisovalerate dehydrogenase E2 component (dihydrolipoyl transacylase): 124659419, 124659470.
2,5-Dichloro-4-oxohex-2-enedioate <=> 2,5-Dichloro-carboxymethylenebut-2-en-4-olide. 2,5-Dichloro-carboxymethylenebut-2-en-4-olide + H2O <=> 2,5-Dichloro-4-oxohex-2-enedioate (R06835, EC 3.1.1.45). Catalysed by carboxymethylenebutenolidase: 124650141.
L-Glutamate <=> L-Glutamine. L-Glutamine + H2O <=> L-Glutamate + Ammonia (R00256, EC 6.3.5.5). Catalysed by carbamoyl-phosphate synthase large subunit: 124660418; carbamoyl-phosphate synthase small subunit: 124653432, 124654494.
2-Oxoglutaramate <=> 2-Oxoglutarate. 2-Oxoglutaramate + H2O <=> 2-Oxoglutarate + Ammonia (R00269, EC 3.5.1.3). Catalysed by omega-amidase: 124670100, 124701580.
2-Oxoglutarate <=> L-Glutamate. 2 L-Glutamate + NAD+ <=> L-Glutamine + 2-Oxoglutarate + NADH + H+ (R00093, EC 1.4.1.14). Catalysed by glutamate synthase (NADH): 124660979.
L-Glutamate <=> (S)-1-Pyrroline-5-carboxylate. (S)-1-Pyrroline-5-carboxylate + NAD+ + 2 H2O <=> L-Glutamate + NADH + H+ (R00707, EC 1.2.1.88). Catalysed by 1-pyrroline-5-carboxylate dehydrogenase: 124707233.
2-Oxoglutarate <=> L-Glutamate. L-Glutamate + NAD+ + H2O <=> 2-Oxoglutarate + Ammonia + NADH + H+ (R00243, EC 1.4.1.3). Catalysed by glutamate dehydrogenase (NAD(P)+): 124674443, 124674553, 124704584.
Glyoxylate <=> Glycolate. Glycolate + NADP+ <=> Glyoxylate + NADPH + H+ (R00465, EC 1.1.1.79). Catalysed by glyoxylate/hydroxypyruvate reductase: 124664044, 124672842, 124673059, 124673063, 124673064, 124673318, 124673320, 124673473, 124674111, 124674112, 124674704, 124675854, 124676807, 124678688, 124678707, 124679018, 124686919; glyoxylate/succinic semialdehyde reductase: 124665867, 124692083, 124692410.
(4R)-4-Hydroxy-2-oxoglutarate <=> L-erythro-4-Hydroxyglutamate. L-erythro-4-Hydroxyglutamate + 2-Oxoglutarate <=> (4R)-4-Hydroxy-2-oxoglutarate + L-Glutamate (R05052, EC 2.6.1.1). Catalysed by aspartate aminotransferase, chloroplastic: 124693383; aspartate aminotransferase, cytoplasmic: 124660357; aspartate aminotransferase, mitochondrial: 124686911, 124693416, 124693425.
L-erythro-4-Hydroxyglutamate <=> L-1-Pyrroline-3-hydroxy-5-carboxylate. L-1-Pyrroline-3-hydroxy-5-carboxylate + NAD+ + 2 H2O <=> L-erythro-4-Hydroxyglutamate + NADH + H+ (R04444, EC 1.2.1.88). Catalysed by 1-pyrroline-5-carboxylate dehydrogenase: 124707233.
L-erythro-4-Hydroxyglutamate <=> L-1-Pyrroline-3-hydroxy-5-carboxylate. L-1-Pyrroline-3-hydroxy-5-carboxylate + NADP+ + 2 H2O <=> L-erythro-4-Hydroxyglutamate + NADPH + H+ (R04445, EC 1.2.1.88). Catalysed by 1-pyrroline-5-carboxylate dehydrogenase: 124707233.
L-erythro-4-Hydroxyglutamate <=> L-4-Hydroxyglutamate semialdehyde. L-erythro-4-Hydroxyglutamate + NADH + H+ <=> L-4-Hydroxyglutamate semialdehyde + NAD+ + H2O (R05051, EC 1.2.1.88). Catalysed by 1-pyrroline-5-carboxylate dehydrogenase: 124707233.
L-Serine + Glyoxylate <=> Glycine + Hydroxypyruvate. L-Serine + Pyruvate <=> Hydroxypyruvate + L-Alanine (R00585, EC 2.6.1.51). Catalysed by alanine-glyoxylate transaminase / serine-glyoxylate transaminase / serine-pyruvate transaminase: 124691907, 124694910.
Pyridoxine <=> Pyridoxine phosphate. Pyridoxine + Orthophosphate <=> Pyridoxine phosphate + H2O (R01911, EC 3.1.3.74). Catalysed by pyridoxal phosphate phosphatase PHOSPHO2: 124666711, 124666739, 124686883.
Hydrogen cyanide + L-Cysteine <=> 3-Cyano-L-alanine. L-Cysteine + Hydrogen cyanide <=> Hydrogen sulfide + 3-Cyano-L-alanine (R03524, EC 4.4.1.9). Catalysed by L-3-cyanoalanine synthase/ cysteine synthase: 124654280, 124682296.
3-Cyano-L-alanine <=> L-Aspartate. 3-Cyano-L-alanine + 2 H2O <=> L-Aspartate + Ammonia (R00486, EC 3.5.5.4). Catalysed by beta-cyano-L-alanine hydratase/nitrilase: 124692523, 124692524.
Acetate <=> Acetyl adenylate. ATP + Acetate <=> Diphosphate + Acetyl adenylate (R00316, EC 6.2.1.1). Catalysed by acetyl-CoA synthetase: 124669167, 124692316; acetate/butyrate---CoA ligase: 124702210, 124702211, 124702227, 124702228.
Acetyl adenylate <=> Acetyl-CoA. Acetyl adenylate + CoA <=> AMP + Acetyl-CoA (R00236, EC 6.2.1.1). Catalysed by acetyl-CoA synthetase: 124669167, 124692316; acetate/butyrate---CoA ligase: 124702210, 124702211, 124702227, 124702228.
Acetaldehyde <=> Acetate. Acetaldehyde + NAD+ + H2O <=> Acetate + NADH + H+ (R00710, EC 1.2.1.3). Catalysed by aldehyde dehydrogenase (NAD+): 124651603, 124652385, 124676766, 124676847, 124685338, 124687486, 124687521, 124688244, 124692476, 124707393; aldehyde dehydrogenase family 7 member A1: 124652846, 124657737.
(R)-Lactate <=> Methylglyoxal. (R)-Lactate <=> Methylglyoxal + H2O (R09796, EC 4.2.1.130). Catalysed by D-lactate dehydratase: 124675020.
Pyruvate <=> (R)-Lactate. (R)-Lactate + 2 Ferricytochrome c <=> Pyruvate + 2 Ferrocytochrome c + 2 H+ (R00197, EC 1.1.2.4). Catalysed by D-lactate dehydrogenase (cytochrome): 124672412, 124674338.
Acetyl phosphate <=> Acetate. Acetyl phosphate + H2O <=> Acetate + Orthophosphate (R00317, EC 3.6.1.7). Catalysed by acylphosphatase: 124688460, 124694817.
Pyruvate <=> Acetyl-CoA. Pyruvate + CoA + NAD+ <=> Acetyl-CoA + CO2 + NADH + H+ (R00209, EC 1.2.1.104). Catalysed by pyruvate dehydrogenase E1 component subunit alpha: 124673580, 124674885, 124677484, 124679247, 124688706, 124689044, 124693094, 124693098; pyruvate dehydrogenase E1 component subunit beta: 124653785, 124654605, 124657304, 124699942, 124703795, 124707101; dihydrolipoyl dehydrogenase: 124646611, 124660301, 124662671, 124662672, 124706791, 124707935; pyruvate dehydrogenase E2 component (dihydrolipoyllysine-residue acetyltransferase): 124652590, 124653869, 124653877, 124682547, 124684955, 124684960, 124691507, 124691552, 124695526, 124697486.
Pyruvate <=> (S)-Lactate. (S)-Lactate + NAD+ <=> Pyruvate + NADH + H+ (R00703, EC 1.1.1.27). Catalysed by L-lactate dehydrogenase: 124649000, 124649004, 124651332, 124651373, 124681374, 124684114, 124689390.
Pyruvate <=> L-Cysteine. L-Cysteine + H2O <=> Hydrogen sulfide + Pyruvate + Ammonia (R00782, EC 4.4.1.13, 4.4.1.28). Catalysed by cysteine-S-conjugate beta-lyase: 124685134; L-cysteine desulfhydrase: 124666432.
L-Cystine <=> Thiocysteine. L-Cystine + H2O <=> Pyruvate + Ammonia + Thiocysteine (R02408, EC 4.4.1.13). Catalysed by cysteine-S-conjugate beta-lyase: 124685134.
L-Cysteate <=> 3-Sulfopyruvate. L-Cysteate + 2-Oxoglutarate <=> 3-Sulfopyruvate + L-Glutamate (R02433, EC 2.6.1.1). Catalysed by aspartate aminotransferase, chloroplastic: 124693383; aspartate aminotransferase, cytoplasmic: 124660357; aspartate aminotransferase, mitochondrial: 124686911, 124693416, 124693425.
Pyruvate <=> Mercaptopyruvate. Mercaptopyruvate + Thioredoxin <=> Hydrogen sulfide + Pyruvate + Thioredoxin disulfide (R03105, EC 2.8.1.2). Catalysed by thiosulfate/3-mercaptopyruvate sulfurtransferase: 124691757.
D-Cysteine <=> Pyruvate. D-Cysteine + H2O <=> Hydrogen sulfide + Ammonia + Pyruvate (R01874, EC 4.4.1.15). Catalysed by D-cysteine desulfhydrase: 124665258, 124666265, 124688560, 124690722, 124690783, 124693207, 124700432, 124700433, 124704168.
3-Sulfinylpyruvate <=> 3-Sulfino-L-alanine. 3-Sulfino-L-alanine + 2-Oxoglutarate <=> 3-Sulfinylpyruvate + L-Glutamate (R02619, EC 2.6.1.1). Catalysed by aspartate aminotransferase, chloroplastic: 124693383; aspartate aminotransferase, cytoplasmic: 124660357; aspartate aminotransferase, mitochondrial: 124686911, 124693416, 124693425.
L-Cysteine + [Enzyme]-cysteine <=> [Enzyme]-S-sulfanylcysteine. [Enzyme]-cysteine + L-Cysteine <=> [Enzyme]-S-sulfanylcysteine + L-Alanine (R07460, EC 2.8.1.7). Catalysed by cysteine desulfurase: 124653106, 124655270.
3-Sulfino-L-alanine <=> Hypotaurine. 3-Sulfino-L-alanine <=> Hypotaurine + CO2 (R02466, EC 4.1.1.15). Catalysed by glutamate decarboxylase: 124674525, 124674773, 124677549, 124692522, 124697462, 124701507, 124704118.
Taurine <=> L-Cysteate. L-Cysteate <=> Taurine + CO2 (R01682, EC 4.1.1.15). Catalysed by glutamate decarboxylase: 124674525, 124674773, 124677549, 124692522, 124697462, 124701507, 124704118.
Hypotaurine <=> Taurine. Hypotaurine + NADPH + H+ + Oxygen <=> Taurine + NADP+ + H2O (R12959, EC 1.8.1.-). Catalysed by dimethylaniline monooxygenase (N-oxide forming) / hypotaurine monooxygenase: 124646475, 124650188, 124652164, 124652464, 124654174, 124657520, 124657522, 124657543, 124669532, 124669599, 124694836, 124694886, 124699382, 124705400, 124705452.
Mercaptopyruvate <=> L-Cysteine. L-Cysteine + 2-Oxoglutarate <=> Mercaptopyruvate + Glutamate (R00896, EC 2.6.1.1). Catalysed by aspartate aminotransferase, chloroplastic: 124693383; aspartate aminotransferase, cytoplasmic: 124660357; aspartate aminotransferase, mitochondrial: 124686911, 124693416, 124693425.
Phosphoenolpyruvate <=> Pyruvate. Nucleoside triphosphate + Pyruvate <=> NDP + Phosphoenolpyruvate (R02320, EC 2.7.1.40). Catalysed by pyruvate kinase: 124647788, 124651636, 124652534, 124659981, 124660490, 124663412, 124670751, 124673979, 124675153, 124675705, 124698258, 124700038, 124703524, 124703604.
Oxaloacetate <=> L-Aspartate. L-Aspartate + H2O + Oxygen <=> Oxaloacetate + Ammonia + Hydrogen peroxide (R00357, EC 1.4.3.16). Catalysed by L-aspartate oxidase: 124691355.
Glyoxylate <=> Glycolate. Glycolate + NAD+ <=> Glyoxylate + NADH + H+ (R00717, EC 1.1.1.29). Catalysed by glycerate dehydrogenase: 124691388, 124691523.
2-Oxoglutarate <=> Succinyl-CoA. 2-Oxoglutarate + CoA + NAD+ <=> Succinyl-CoA + CO2 + NADH + H+ (R08549, EC 1.2.1.105). Catalysed by 2-oxoglutarate dehydrogenase E1 component: 124673733, 124674643, 124675555; dihydrolipoyl dehydrogenase: 124646611, 124660301, 124662671, 124662672, 124706791, 124707935; 2-oxoglutarate dehydrogenase E2 component (dihydrolipoamide succinyltransferase): 124674169, 124674725, 124703422, 124703713.
trans,trans-Farnesyl diphosphate <=> Squalene. 2 trans,trans-Farnesyl diphosphate + NADPH + H+ <=> Squalene + 2 Diphosphate + NADP+ (R06223, EC 2.5.1.21). Catalysed by farnesyl-diphosphate farnesyltransferase: 124704619.
Zymosterol <=> 5alpha-Cholesta-7,24-dien-3beta-ol (R04804, EC 5.3.3.5). Catalysed by cholestenol Delta-isomerase: 124659694, 124670049.
2-Methylpropanoyl-CoA <=> 2-Methylprop-2-enoyl-CoA. 2-Methylpropanoyl-CoA + Acceptor <=> 2-Methylprop-2-enoyl-CoA + Reduced acceptor (R02661, EC 1.3.8.7). Catalysed by acyl-CoA dehydrogenase: 124677246.
2-Methylprop-2-enoyl-CoA <=> (S)-3-Hydroxyisobutyryl-CoA. 2-Methylprop-2-enoyl-CoA + H2O <=> (S)-3-Hydroxyisobutyryl-CoA (R04224, EC 4.2.1.17). Catalysed by enoyl-CoA hydratase: 124681296, 124698236, 124702337, 124702340.
(S)-3-Hydroxyisobutyryl-CoA <=> (S)-3-Hydroxyisobutyrate. (S)-3-Hydroxyisobutyryl-CoA + H2O <=> CoA + (S)-3-Hydroxyisobutyrate (R05064, EC 3.1.2.4). Catalysed by 3-hydroxyisobutyryl-CoA hydrolase: 124695091, 124708751.
(S)-3-Hydroxyisobutyrate <=> (S)-Methylmalonate semialdehyde. (S)-3-Hydroxyisobutyrate + NAD+ <=> (S)-Methylmalonate semialdehyde + NADH + H+ (R05066, EC 1.1.1.31). Catalysed by 3-hydroxyisobutyrate/3-hydroxypropionate dehydrogenase: 124684457.
(S)-Methylmalonate semialdehyde <=> Propanoyl-CoA. (S)-Methylmalonate semialdehyde + CoA + NAD+ <=> Propanoyl-CoA + CO2 + NADH + H+ (R00935, EC 1.2.1.27). Catalysed by malonate-semialdehyde dehydrogenase (acetylating) / methylmalonate-semialdehyde dehydrogenase: 124667255.
(S)-Methylmalonate semialdehyde <=> Methylmalonate. (S)-Methylmalonate semialdehyde + NAD+ + H2O <=> Methylmalonate + NADH + H+ (R03869, EC 1.2.1.3). Catalysed by aldehyde dehydrogenase (NAD+): 124651603, 124652385, 124676766, 124676847, 124685338, 124687486, 124687521, 124688244, 124692476, 124707393; aldehyde dehydrogenase family 7 member A1: 124652846, 124657737.
2-Methylpropanoyl-CoA <=> [Dihydrolipoyllysine-residue (2-methylpropanoyl)transferase] S-(2-methylpropanoyl)dihydrolipoyllysine. 2-Methylpropanoyl-CoA + Enzyme N6-(dihydrolipoyl)lysine <=> CoA + [Dihydrolipoyllysine-residue (2-methylpropanoyl)transferase] S-(2-methylpropanoyl)dihydrolipoyllysine (R02662, EC 2.3.1.168). Catalysed by 2-oxoisovalerate dehydrogenase E2 component (dihydrolipoyl transacylase): 124659419, 124659470.
(9Z,12Z,15Z)-Octadecatrienoic acid <=> Phosphatidylcholine. Phosphatidylcholine + H2O <=> 1-Acyl-sn-glycero-3-phosphocholine + (9Z,12Z,15Z)-Octadecatrienoic acid (R07859, EC 3.1.1.4). Catalysed by TAG lipase / steryl ester hydrolase / phospholipase A2 / LPA acyltransferase: 124660607.
Phosphatidylcholine <=> Phosphatidate. Phosphatidylcholine + H2O <=> Phosphatidate + Choline (R01310, EC 3.1.4.4). Catalysed by phospholipase D1/2: 124656913, 124656914, 124657035, 124666233, 124686313, 124689590; phospholipase D3/4: 124684334.
(9Z,12Z,15Z)-Octadecatrienoic acid <=> Phosphatidylcholine. Phosphatidylcholine + H2O <=> 2-Acyl-sn-glycero-3-phosphocholine + (9Z,12Z,15Z)-Octadecatrienoic acid (R07860, EC 3.1.1.32). Catalysed by phospholipase A1: 124656323; phospholipase A1: 124675428.
Phenylpyruvate <=> 2-Hydroxyphenylacetate. Phenylpyruvate + Oxygen <=> 2-Hydroxyphenylacetate + CO2 (R01372, EC 1.13.11.27). Catalysed by 4-hydroxyphenylpyruvate dioxygenase: 124671014, 124671051, 124671076, 124686481, 124691187, 124704373, 124704540.
Phenylpyruvate <=> 2-Hydroxy-3-phenylpropenoate (R01378, EC 5.3.2.1). Catalysed by phenylpyruvate tautomerase: 124652546, 124653099, 124684085, 124684193.
2-Phenylacetamide <=> Phenylacetic acid. 2-Phenylacetamide + H2O <=> Phenylacetic acid + Ammonia (R02540, EC 3.5.1.4). Catalysed by amidase: 124673432, 124674929, 124675913, 124679153, 124699805.
3-Fumarylpyruvate <=> Fumarate + Pyruvate. 3-Fumarylpyruvate + H2O <=> Fumarate + Pyruvate (R01085, EC 3.7.1.5). Catalysed by acylpyruvate hydrolase: 124680734, 124699507, 124699835.
L-Phenylalanine <=> Phenethylamine. L-Phenylalanine <=> Phenethylamine + CO2 (R00699, EC 4.1.1.28). Catalysed by aromatic-L-amino-acid/L-tryptophan decarboxylase: 124654969, 124654976, 124654986, 124654996, 124658894, 124677694, 124678760, 124680876, 124683164, 124686961, 124689943.
L-Tyrosine + 3,4-Dihydroxy-L-phenylalanine <=> Dopaquinone. 3,4-Dihydroxy-L-phenylalanine + L-Tyrosine + Oxygen <=> Dopaquinone + 3,4-Dihydroxy-L-phenylalanine + H2O (R02078, EC 1.10.3.1). Catalysed by polyphenol oxidase: 124654519, 124654530, 124671312, 124678559, 124678597, 124678727, 124678828, 124688292, 124688712.
3-(4-Hydroxyphenyl)pyruvate <=> 2-Hydroxy-3-(4-hydroxyphenyl)propenoate (R03342, EC 5.3.2.1). Catalysed by phenylpyruvate tautomerase: 124652546, 124653099, 124684085, 124684193.
Mandelonitrile <=> Hydrogen cyanide. Mandelonitrile <=> Hydrogen cyanide + Benzaldehyde (R01767, EC 4.1.2.10). Catalysed by (R)-mandelonitrile lyase: 124684348, 124684531.
Mandelonitrile <=> Prunasin. Prunasin + H2O <=> Mandelonitrile + D-Glucose (R02558, EC 3.2.1.21). Catalysed by beta-glucosidase: 124646426, 124652341, 124652466, 124653022, 124654084, 124654153, 124654468, 124654469, 124659150, 124659376, 124659377, 124659380, 124660347, 124661076, 124661078, 124661203, 124661204, 124662595, 124666402, 124674791, 124674792, 124676334, 124684214, 124701774; beta-glucosidase: 124650321, 124693174, 124704292, 124704297, 124704353, 124704354; beta-glucosidase: 124669654, 124673778, 124674291, 124674292, 124675210, 124678178, 124700199, 124700201, 124700202, 124700247, 124704019.
Prunasin <=> Amygdalin. Prunasin + D-Glucose <=> Amygdalin + H2O (R02985, EC 3.2.1.21). Catalysed by beta-glucosidase: 124646426, 124652341, 124652466, 124653022, 124654084, 124654153, 124654468, 124654469, 124659150, 124659376, 124659377, 124659380, 124660347, 124661076, 124661078, 124661203, 124661204, 124662595, 124666402, 124674791, 124674792, 124676334, 124684214, 124701774; beta-glucosidase: 124650321, 124693174, 124704292, 124704297, 124704353, 124704354; beta-glucosidase: 124669654, 124673778, 124674291, 124674292, 124675210, 124678178, 124700199, 124700201, 124700202, 124700247, 124704019.
Caffeate <=> Caffeoyl-CoA. ATP + Caffeate + CoA <=> AMP + Diphosphate + Caffeoyl-CoA (R01943, EC 6.2.1.12). Catalysed by 4-coumarate--CoA ligase: 124649523, 124649774, 124661624, 124665222, 124670925, 124678317, 124680574, 124682462, 124683015, 124684315, 124691823, 124691837, 124692921, 124696562, 124696795, 124699483, 124699802, 124701247, 124701463.
Caffeoyl-CoA <=> Eriodictyol chalcone. Caffeoyl-CoA + 3 Malonyl-CoA <=> Eriodictyol chalcone + 4 CoA + 3 CO2 (R07988, EC 2.3.1.74). Catalysed by chalcone synthase: 124648760, 124702831, 124704392.
Eriodictyol <=> Taxifolin. Eriodictyol + 2-Oxoglutarate + Oxygen <=> Taxifolin + Succinate + CO2 (R03640, EC 1.14.11.9). Catalysed by naringenin 3-dioxygenase: 124677615.
Quercetin <=> Isoquercitrin. Isoquercitrin + H2O <=> Quercetin + beta-D-Glucose (R13065, EC 3.2.1.21). Catalysed by beta-glucosidase: 124650321, 124693174, 124704292, 124704297, 124704353, 124704354; beta-glucosidase: 124669654, 124673778, 124674291, 124674292, 124675210, 124678178, 124700199, 124700201, 124700202, 124700247, 124704019.
Dihydrokaempferol <=> cis-3,4-Leucopelargonidin. cis-3,4-Leucopelargonidin + 2-Oxoglutarate + Oxygen <=> Dihydrokaempferol + Succinate + CO2 + H2O (R06540, EC 1.14.20.4). Catalysed by anthocyanidin synthase: 124664469.
Caffeate <=> Ferulate. S-Adenosyl-L-methionine + Caffeate <=> S-Adenosyl-L-homocysteine + Ferulate (R03366, EC 2.1.1.68). Catalysed by caffeic acid 3-O-methyltransferase / acetylserotonin O-methyltransferase / flavone 3'-O-methyltransferase: 124687367.
Ferulate <=> Feruloyl-CoA. ATP + Ferulate + CoA <=> AMP + Diphosphate + Feruloyl-CoA (R02194, EC 6.2.1.12). Catalysed by 4-coumarate--CoA ligase: 124649523, 124649774, 124661624, 124665222, 124670925, 124678317, 124680574, 124682462, 124683015, 124684315, 124691823, 124691837, 124692921, 124696562, 124696795, 124699483, 124699802, 124701247, 124701463.
5-Hydroxyferuloyl-CoA <=> 5-Hydroxyconiferaldehyde. 5-Hydroxyferuloyl-CoA + NADPH + H+ <=> 5-Hydroxyconiferaldehyde + CoA + NADP+ (R06569, EC 1.2.1.44). Catalysed by cinnamoyl-CoA reductase: 124652367, 124653489, 124653532, 124655021, 124682057, 124682152, 124688790, 124688791, 124688793, 124688794, 124688942, 124688943, 124688944, 124688945, 124688947, 124688948, 124690935, 124691043, 124691044, 124691805, 124691848, 124697826, 124706337.
5-Hydroxyferuloyl-CoA <=> Sinapoyl-CoA. 5-Hydroxyferuloyl-CoA + S-Adenosyl-L-methionine <=> Sinapoyl-CoA + S-Adenosyl-L-homocysteine (R06578, EC 2.1.1.104). Catalysed by caffeoyl-CoA O-methyltransferase: 124656363, 124657178, 124685085, 124685101.
Sinapoyl-CoA <=> Sinapoyl aldehyde. Sinapoyl aldehyde + CoA + NADP+ <=> Sinapoyl-CoA + NADPH + H+ (R02220, EC 1.2.1.44). Catalysed by cinnamoyl-CoA reductase: 124652367, 124653489, 124653532, 124655021, 124682057, 124682152, 124688790, 124688791, 124688793, 124688794, 124688942, 124688943, 124688944, 124688945, 124688947, 124688948, 124690935, 124691043, 124691044, 124691805, 124691848, 124697826, 124706337.
Ferulate <=> 5-Hydroxyferulic acid. Ferulate + NADPH + H+ + Oxygen <=> 5-Hydroxyferulic acid + NADP+ + H2O (R07440, EC 1.14.13.-). Catalysed by ferulate-5-hydroxylase: 124683804, 124683807, 124683871, 124695583, 124705912, 124705919.
5-Hydroxyferulic acid <=> Sinapate. S-Adenosyl-L-methionine + 5-Hydroxyferulic acid <=> S-Adenosyl-L-homocysteine + Sinapate (R02379, EC 2.1.1.68). Catalysed by caffeic acid 3-O-methyltransferase / acetylserotonin O-methyltransferase / flavone 3'-O-methyltransferase: 124687367.
Sinapate <=> Sinapoyl-CoA. ATP + Sinapate + CoA <=> AMP + Diphosphate + Sinapoyl-CoA (R02221, EC 6.2.1.12). Catalysed by 4-coumarate--CoA ligase: 124649523, 124649774, 124661624, 124665222, 124670925, 124678317, 124680574, 124682462, 124683015, 124684315, 124691823, 124691837, 124692921, 124696562, 124696795, 124699483, 124699802, 124701247, 124701463.
5-Hydroxyferulic acid <=> 5-Hydroxyferuloyl-CoA. 5-Hydroxyferulic acid + CoA + ATP <=> 5-Hydroxyferuloyl-CoA + AMP + Diphosphate (R06583, EC 6.2.1.12). Catalysed by 4-coumarate--CoA ligase: 124649523, 124649774, 124661624, 124665222, 124670925, 124678317, 124680574, 124682462, 124683015, 124684315, 124691823, 124691837, 124692921, 124696562, 124696795, 124699483, 124699802, 124701247, 124701463.
